One subsystem of matlab_r5 (LabFisUFV/lista-GEM), a genome-scale metabolic model of Yarrowia lipolytica CLIB122: 11 reactions and 12 genes.

- acetyl-CoA + ATP + bicarbonate -> ADP + H+ + malonyl-CoA + phosphate in the cytoplasm. acetyl-CoA carboxylase, reaction (EC 6.3.4.14), encoded by YALI0E30591g and YALI0C11407g. Reaction included due to orthology and bidirectional BLAST with S. cerevisiae gene, added by getModelFromHomology
- S-adenosyl-L-methionine + 8-amino-7-oxononanoate <-> 7,8-diaminononanoate + S-adenosyl-4-methylthio-2-oxobutanoate in the cytoplasm. adenosylmethionine-8-amino-7-oxononanoate transaminase (EC 2.6.1.62), encoded by YALI0A08734g or YALI0C05709g. Reaction curated in iYali4.0
- ATP + CO2 + 7,8-diaminononanoate <-> ADP + dethiobiotin + 3 H+ + phosphate in the cytoplasm. dethiobiotin synthase (EC 6.3.3.3), encoded by YALIUNK1. Reaction curated in iYali4.0
- dethiobiotin + polysulphur <-> biotin + 2 H+ in the cytoplasm. biotin synthase (EC 2.8.1.6), encoded by YALI0D15400g. Reaction included due to orthology and bidirectional BLAST with S. cerevisiae gene, added by getModelFromHomology
- ATP + biotin + H+ -> biotinyl-5'-AMP + diphosphate in the cytoplasm. biotin-[acetyl-CoA-carboxylase] ligase (EC 6.3.4.-, 6.3.4.10, 6.3.4.11, 6.3.4.15, 6.3.4.9), encoded by YALI0E30591g. Reaction included due to orthology and bidirectional BLAST with S. cerevisiae gene, added by getModelFromHomology
- acetyl-ACP + carboxyacetyl-ACP + H+ -> CO2 + ACP1 + acetoacetyl-ACP in the mitochondrion. B-ketoacyl-ACP synthase (acetoacetyl-ACP) (EC 2.3.1.41), encoded by (YALI0F30679g and YALI0D14850g) or (YALI0F30679g and YALI0D24629g). Reaction included due to orthology and bidirectional BLAST with S. cerevisiae gene, added by getModelFromHomology, manual curated grRules
- H+ + NADPH + acetoacetyl-ACP -> NADP(+) + 3-hydroxybutanoyl-ACP in the mitochondrion. 3-oxoacyl-ACP reductase (3-hydroxybutanoyl-ACP) (EC 1.1.1.100), encoded by YALI0C19965g or YALI0D05929g or YALI0F29975g. Reaction included due to orthology with S. cerevisiae gene, added by getModelFromHomology
- carboxyacetyl-ACP + H+ + butanoyl-ACP -> CO2 + ACP1 + 3-oxo-hexanoyl-ACP in the mitochondrion. B-ketoacyl-ACP synthase (3-oxo-hexanoyl-ACP) (EC 2.3.1.41), encoded by (YALI0F30679g and YALI0D14850g) or (YALI0F30679g and YALI0D24629g). Reaction included due to orthology and bidirectional BLAST with S. cerevisiae gene, added by getModelFromHomology, manual curated grRules
- H+ + NADPH + 3-oxo-hexanoyl-ACP -> NADP(+) + 3-hydroxyhexanoyl-ACP in the mitochondrion. 3-oxoacyl-ACP reductase (3-hydroxyhexanoyl-ACP) (EC 1.1.1.100), encoded by YALI0C19965g or YALI0D05929g or YALI0F29975g. Reaction included due to orthology with S. cerevisiae gene, added by getModelFromHomology
- carboxyacetyl-ACP + H+ + hexanoyl-ACP -> CO2 + ACP1 + 3-oxo-octanoyl-ACP in the mitochondrion. B-ketoacyl-ACP synthase (3-oxo-octanoyl-ACP) (EC 2.3.1.41), encoded by (YALI0F30679g and YALI0D14850g) or (YALI0F30679g and YALI0D24629g). Reaction included due to orthology and bidirectional BLAST with S. cerevisiae gene, added by getModelFromHomology, manual curated grRules
- H+ + NADPH + 3-oxo-octanoyl-ACP -> NADP(+) + 3-hydroxyoctanoyl-ACP in the mitochondrion. 3-oxoacyl-ACP reductase (3-hydroxyoctanoyl-ACP) (EC 1.1.1.100), encoded by YALI0C19965g or YALI0D05929g or YALI0F29975g. Reaction included due to orthology with S. cerevisiae gene, added by getModelFromHomology

Genes: YALI0E30591g, YALI0C11407g, YALI0A08734g, YALI0C05709g, YALI0D15400g, YALIUNK1, YALI0F30679g, YALI0D14850g, YALI0D24629g, YALI0C19965g, YALI0D05929g, YALI0F29975g

Subsystem: Biotin metabolism